One subsystem of AGORA2 Streptococcus agalactiae CCUG 49087, a genome-scale metabolic model of Streptococcus agalactiae CCUG 49087, version 2.01: 22 reactions and 36 genes.

- Acetate + ATP <=> Acetyl phosphate + ADP in the cytosol. acetate kinase (EC 2.7.2.1), encoded by WP_000047534.1 or SAG0079_RS118615.
- Acetyl-CoA + hydrogenphosphate <=> Acetyl phosphate + Coenzyme A in the cytosol. phosphotransacetylase (EC 2.3.1.8), encoded by WP_032456148.1 or SAG0079_RS112025.
- (R)-Acetoin + Nicotinamide adenine dinucleotide => Diacetyl + proton + Nicotinamide adenine dinucleotide - reduced in the cytosol. acetoin dehydrogenase (EC 1.1.1.5), encoded by SAG0079_RS119080.
- (R)-Acetoin <=> (S)-Acetoin in the cytosol. (R)-Acetoin racemase, encoded by SAG0079_RS113720 or rpe [WP_000106173.1].
- D-Glyceraldehyde + proton + Nicotinamide adenine dinucleotide - reduced <=> Glycerol + Nicotinamide adenine dinucleotide in the cytosol. alcohol dehydrogenase (glycerol) (EC 1.1.1.1), encoded by SAG0079_RS116425 or QOR44_RS07990 [WP_001200719.1] or SAG0079_RS116430.
- L-lactate => Acetaldehyde + Formate in the cytosol. S lactate acetaldehyde lyase formate forming, encoded by SAG0079_RS113025.
- Acetaldehyde + Coenzyme A + Nicotinamide adenine dinucleotide <=> Acetyl-CoA + proton + Nicotinamide adenine dinucleotide - reduced in the cytosol. acetaldehyde dehydrogenase (acetylating) (EC 1.2.1.10), encoded by SAG0079_RS116430.
- Acetyl-CoA + Carboxybiotin-carboxyl-carrier protein => Holocarboxylase (biotin covalent bound to Lys residue of apoC) + Malonyl-CoA in the cytosol. Acetyl-CoA:carbon-dioxide ligase (ADP-forming) (EC 6.4.1.2), encoded by SAG0079_RS118000 and SAG0079_RS117995.
- 2 Ferricytochrome c + L-lactate => 2 Ferrocytochrome C + 2 proton + Pyruvate in the cytosol. L-Lactate dehydrogenase, irreversible, encoded by SAG0079_RS111355 or WP_000197055.1 or SAG0079_RS115900 or QOR44_RS04470 [WP_000127487.1].
- 2-Oxobutanoate + proton + Pyruvate => (S)-2-Aceto-2-hydroxybutanoate + Carbon dioxide in the cytosol. 2-aceto-2-hydroxybutanoate synthase (EC 2.2.1.6), encoded by WP_000140341.1.
- D-lactate + Nicotinamide adenine dinucleotide <=> proton + Nicotinamide adenine dinucleotide - reduced + Pyruvate in the cytosol. D-Lactate Dehydrogenase (EC 1.1.1.28), encoded by SAG0079_RS115610 or SAG0079_RS115610.
- Coenzyme A + Pyruvate => Acetyl-CoA + Formate in the cytosol. pyruvate formate lyase (EC 2.3.1.54), encoded by (SAG0079_RS112610 or SAG0079_RS113945) or (SAG0079_RS112640 or SAG0079_RS116640).
- L-lactate + Ubiquinone-8 => Pyruvate + Ubiquinol-8 in the cytosol. L-Lactate dehydrogenase (ubiquinone) (EC 1.1.2.3), encoded by QOR44_RS04470 [WP_000127487.1] or SAG0079_RS115900 or SAG0079_RS111355 or WP_000197055.1.
- L-lactate + Menaquinone 8 => Menaquinol 8 + Pyruvate in the cytosol. L-Lactate dehydrogenase (menaquinone) (EC 1.1.2.3), encoded by SAG0079_RS115900 or QOR44_RS04470 [WP_000127487.1] or SAG0079_RS111355 or WP_000197055.1.
- L-malate + Nicotinamide adenine dinucleotide phosphate => Carbon dioxide + Nicotinamide adenine dinucleotide phosphate - reduced + Pyruvate in the cytosol. Malic Enzyme (NADP) (EC 1.1.1.40), encoded by SAG0079_RS115005.
- proton + Oxaloacetate + hydrogenphosphate <=> Carbon dioxide + Water + Phosphoenolpyruvate in the cytosol. phosphoenolpyruvate carboxylase, reversible (EC 4.1.1.31), encoded by SAG0079_RS119940 or WP_000019279.1.
- glycerone + Phosphoenolpyruvate => Dihydroxyacetone phosphate + Pyruvate in the cytosol. Dihydroxyacetone phosphotransferase (EC 2.7.1.121), encoded by SAG0079_RS114285 or SAG0079_RS114285 or SAG0079_RS114290 or SAG0079_RS114295.
- Acetate + Diphosphate => Acetyl phosphate + hydrogenphosphate in the cytosol. Pyrophosphate:acetate phosphotransferase, encoded by WP_001074356.1 or SAG0079_RS113490 or WP_000237850.1 or SAG0079_RS113295.
- 2 Ferricytochrome c + D-lactate => 2 Ferrocytochrome C + 2 proton + Pyruvate in the cytosol. D-Lactate dehydrogenase irreversible (EC 1.1.2.4, 1.1.2.5), encoded by SAG0079_RS115610.
- Water + (R)-S-lactoylglutathionate(1-) => Reduced glutathione + proton + D-lactate in the cytosol. Hydroxyacylglutathione Hydrolase (EC 3.1.2.6), encoded by SAG0079_RS119085.
- Reduced glutathione + methylglyoxal => (R)-S-lactoylglutathionate(1-) in the cytosol. Lactoylglutathione Lyase (EC 4.4.1.5), encoded by WP_001116201.1 or SAG0079_RS118690.
- D-lactate + Ubiquinone-8 => Pyruvate + Ubiquinol-8 in the cytosol. D-lactate dehydrogenase (EC 1.1.2.4), encoded by SAG0079_RS115610.

Genes: SAG0079_RS116430, SAG0079_RS118000, SAG0079_RS117995, WP_000140341.1, WP_000047534.1, SAG0079_RS118615, SAG0079_RS119080, SAG0079_RS113720, rpe, SAG0079_RS116425, QOR44_RS07990, SAG0079_RS114285, SAG0079_RS114290, SAG0079_RS114295, SAG0079_RS115610, SAG0079_RS119085, SAG0079_RS113025, WP_001116201.1, SAG0079_RS118690, SAG0079_RS111355, WP_000197055.1, SAG0079_RS115900, QOR44_RS04470, SAG0079_RS115005, SAG0079_RS112610, SAG0079_RS113945, SAG0079_RS112640, SAG0079_RS116640, SAG0079_RS119940, WP_000019279.1, WP_001074356.1, SAG0079_RS113490, WP_000237850.1, SAG0079_RS113295, WP_032456148.1, SAG0079_RS112025

Subsystem: Pyruvate metabolism